AGORA2 Staphylococcus aureus M1095: Cell wall biosynthesis
Organism: Staphylococcus aureus M1095
74 reactions and 32 genes.

1. CDP-glycerol polyglycerophosphate glycerophosphotransferase (CDPGLYCGPT)
   N-Acetyl-beta-D-mannosaminyl-1,4-N-acetyl-D- glucosaminyldiphosphoundecaprenol + 45 CDPglycerol <-> 45 CMP + 45 proton + Prenol-45n teichoic acid  (cytosol)
   Genes: U5Q_RS07245 and unknown gene

2. D-alanine-polyphosphoribitol ligase (ALAPGPL)
   45 D-alanine + 45 ATP + Prenol-45n teichoic acid -> 45 AMP + 45 Water + 45 Diphosphate + Prenol-45n teichoic acid-alanine substituted  (cytosol)
   Genes: U5Q_RS08585 and U5Q_RS08575 and U5Q_RS08590 and U5Q_RS08580

3. Teichoic acid D-alanine substituted export (TECAAE)
   Peptidoglycan polymer (n-1 subunits) + Prenol-45n teichoic acid-alanine substituted <-> glycerol teichoic acid (n=45), linked, D-ala substituted + Undecaprenyl phosphate  (cytosol)
   Genes: (U5Q_RS07235 or U5Q_RS14000) and (U5Q_RS07240 or U5Q_RS13995)

4. UDP-N-acetylglucosamine:undecaprenylphosphate N-acetylglucosamine -1-phosphate transferase (ACGAMT), EC 2.7.8.33
   UDP-N-acetyl-alpha-D-glucosamine(2-) + Undecaprenyl phosphate -> UMP + Undecaprenyl diphospho N-acetyl-glucosamine  (cytosol)
   Genes: U5Q_RS07780

5. Minor teichoic acid synthesis (n=30) (TECA4S)
   Water + 30 UDP-N-acetyl-D-galactosamine(2-) + 30 UDPglucose <-> minor teichoic acid (acetylgalactosamine glucose phosphate, n=30) + 30 UDP + 30 UMP  (cytosol)

6. teichuronic acid n=45 unlinked GalNAc-GlcA repeated (TEICH45)
   45 UDP-N-acetyl-D-galactosamine(2-) + 45 UDP-D-glucuronate <-> 45 proton + teichuronic acid (GlcA + GalNac, 45 repeating unit) + 45 UDP + 45 UMP  (cytosol)
   Genes: unknown genes and U5Q_RS04530 and unknown genes

7. phospho-N-acetylmuramoyl-pentapeptide-transferase (gamma-glutamate) (PAPPT2), EC 2.7.8.13
   UDP-N-acetylmuramoyl-L-alanyl-gamma-D-glutamyl-L-lysyl-D-alanyl-D-alanine + Undecaprenyl phosphate -> Undecaprenyl-diphospho-N-acetylmuramoyl-L-alanyl-gamma-D-glutamyl-L-lysyl-D-alanyl-D-alanine + UMP  (cytosol)
   Genes: U5Q_RS10110

8. UDP-N-acetylglucosamine-N-acetylmuramyl-(pentapeptide)pyrophosphoryl-undecaprenol N-acetylglucosamine transferase (UAGPT2), EC 2.4.1.227
   Undecaprenyl-diphospho-N-acetylmuramoyl-L-alanyl-gamma-D-glutamyl-L-lysyl-D-alanyl-D-alanine + UDP-N-acetyl-alpha-D-glucosamine(2-) -> proton + Undecaprenyl-diphospho-N-acetylmuramoyl-(N-acetylglucosamine)-L-alanyl-gamma-D-glutamyl-L-lysyl-D-alanyl-D-alanine + UDP  (cytosol)
   Genes: U5Q_RS11280

9. glutamine synthetase (uaaGgla) (GLNSP2), EC 6.3.1.2
   ATP + Ammonium + Undecaprenyl-diphospho-N-acetylmuramoyl-(N-acetylglucosamine)-L-alanyl-gamma-D-glutamyl-L-lysyl-D-alanyl-D-alanine -> ADP + proton + hydrogenphosphate + Undecaprenyl-diphospho-N-acetylmuramoyl-(N-acetylglucosamine)-L-alanyl-D-isoglutaminyl-L-lysyl-D-alanyl-D-alanine  (cytosol)
   Genes: U5Q_RS10740

10. phospho-N-acetylmuramoyl-pentapeptide-transferase (meso-2,6-diaminopimelate) (PAPPT3), EC 2.7.8.13
   Undecaprenyl phosphate + UDP-N-acetylmuramoyl-L-alanyl-D-glutamyl-meso-2,6-diaminopimeloyl-D-alanyl-D-alanine -> Undecaprenyl-diphospho-N-acetylmuramoyl-L-alanyl-D-glutamyl-meso-2,6-diaminopimeloyl-D-alanyl-D-alanine + UMP  (cytosol)
   Genes: U5Q_RS10110

11. UDP-N-acetylglucosamine-N-acetylmuramyl-(pentapeptide)pyrophosphoryl-undecaprenol N-acetylglucosamine transferase (UAGPT3), EC 2.4.1.227
   UDP-N-acetyl-alpha-D-glucosamine(2-) + Undecaprenyl-diphospho-N-acetylmuramoyl-L-alanyl-D-glutamyl-meso-2,6-diaminopimeloyl-D-alanyl-D-alanine -> proton + Undecaprenyl-diphospho-N-acetylmuramoyl-(N-acetylglucosamine)-L-ala-D-glu-meso-2,6-diaminopimeloyl-D-ala-D-ala + UDP  (cytosol)
   Genes: U5Q_RS11280

12. glutamine synthetase (uaagmda) (GLNSP3), EC 6.3.1.2
   ATP + Ammonium + Undecaprenyl-diphospho-N-acetylmuramoyl-(N-acetylglucosamine)-L-ala-D-glu-meso-2,6-diaminopimeloyl-D-ala-D-ala -> ADP + proton + hydrogenphosphate + Undecaprenyl-diphospho-N-acetylmuramoyl-(N-acetylglucosamine)-L-alanyl-D-glutaminyl-meso-2,6-diaminopimeloyl-D-alanyl-D-alanine  (cytosol)
   Genes: U5Q_RS10740

13. Peptidoglycan subunit synthesis (PEPGLY)
   Peptidoglycan polymer (n-1 subunits) + proton + Undecaprenyl-diphospho-N-acetylmuramoyl-(N-acetylglucosamine)-L-ala-D-glu-meso-2,6-diaminopimeloyl-D-ala-D-ala -> Peptidoglycan polymer (n subunits) + Carbon dioxide + Undecaprenyl diphosphate  (cytosol)
   Genes: U5Q_RS11430 or U5Q_RS13130

14. undecaprenyl-diphosphatase (UDCPDP), EC 3.6.1.27
   Water + Undecaprenyl diphosphate -> proton + hydrogenphosphate + Undecaprenyl phosphate  (cytosol)
   Genes: U5Q_RS07465

15. Teichoic acid glucose substituted export (TECAGE)
   Peptidoglycan polymer (n-1 subunits) + Prenol-45n teichoic acid-glucose substituted <-> glycerol teichoic acid (n=45), linked, glucose substituted + Undecaprenyl phosphate  (cytosol)
   Genes: (U5Q_RS13995 or U5Q_RS07240) and (U5Q_RS14000 or U5Q_RS07235)

16. Teichoic acid unsubstituted export (TECAUE)
   Peptidoglycan polymer (n-1 subunits) + Prenol-45n teichoic acid <-> glycerol teichoic acid (n=45), linked, unsubstituted + Undecaprenyl phosphate  (cytosol)
   Genes: (U5Q_RS14000 or U5Q_RS07235) and (U5Q_RS13995 or U5Q_RS07240)

17. Polyglycerol-phosphate alpha-glucosyltransferase (PGPGT)
   Prenol-45n teichoic acid + 45 UDPglucose <-> 45 proton + Prenol-45n teichoic acid-glucose substituted + 45 UDP  (cytosol)
   Genes: U5Q_RS06885 or U5Q_RS06880 or U5Q_RS18755

18. glucosamine-1-phosphate N-acetyltransferase (G1PACT), EC 2.3.1.157
   Acetyl-CoA + D-Glucosamine 1-phosphate -> N-Acetyl-D-glucosamine 1-phosphate + Coenzyme A + proton  (cytosol)
   Genes: 1158468.3.386_5_4.peg

19. glutamine synthetase (uaaAgld) (GLNSP1), EC 6.3.1.2
   ATP + Ammonium + Undecaprenyl-diphospho-N-acetylmuramoyl-(N-acetylglucosamine)-L-alanyl-D-glutamyl-L-lysyl-D-alanyl-D-alanine -> ADP + proton + hydrogenphosphate + Undecaprenyl-diphospho-N-acetylmuramoyl-(N-acetylglucosamine)-L-alanyl-D-glutaminyl-L-lysyl-D-alanyl-D-alanine  (cytosol)
   Genes: U5Q_RS10740

20. Hexadecanoyl(palmitoyl)-glycerol-3-phosphate O-acyltransferase (HDG3PACT)
   Glycerol 3-phosphate + fa6coa,Iso-C16:0 CoA Isohexadecanoyl-CoA <-> 1-hexadecanoyl-sn-glycerol 3-phosphate + Coenzyme A  (cytosol)
   Genes: U5Q_RS10340 and U5Q_RS10965

21. isoheptadecanoyl-UDP-glucosyltransferase (monoglucosyl) (IHDUDPMG)
   1,2-Diisoheptadecanoyl-sn-glycerol + UDPglucose <-> proton + Monoglucosyl-1,2 diisoheptadecanoylglycerol + UDP  (cytosol)
   Genes: U5Q_RS08990

22. isoheptadecanoyl-UDP-glucosyltransferase (diglucosyl) (IHDUDPG)
   Monoglucosyl-1,2 diisoheptadecanoylglycerol + UDPglucose <-> Diglucosyl-1,2 diisoheptadecanoylglycerol + proton + UDP  (cytosol)
   Genes: U5Q_RS08990

23. isoheptadecanoyl-lipoteichoic acid synthesis (n=24), linked, unsubstituted (TECA1SI17), EC 2.7.8.12
   24 CDPglycerol + Diglucosyl-1,2 diisoheptadecanoylglycerol <-> 24 CMP + 24 proton + Isoheptadecanoyllipoteichoic acid (n=24), linked, unsubstituted  (cytosol)

24. Isoheptadecanoyl-lipoteichoic acid synthesis n=24 linked glucose substituted (TECA2SI17)
   Isoheptadecanoyllipoteichoic acid (n=24), linked, unsubstituted + 24 UDPglucose <-> 24 proton + Isoheptadecanoyllipoteichoic acid (n=24), linked, glucose substituted + 24 UDP  (cytosol)
   Genes: U5Q_RS06885 or U5Q_RS06880 or U5Q_RS18755

25. Isoheptadecanoyl-lipoteichoic acid synthesis n=24 unlinked D-alanine substituted (TECA3SI17)
   24 D-alanine + 24 ATP + Isoheptadecanoyllipoteichoic acid (n=24), linked, unsubstituted -> 24 AMP + 24 Water + Isoheptadecanoyllipoteichoic acid (n=24), linked, D-alanine substituted + 24 Diphosphate  (cytosol)
   Genes: U5Q_RS08590

26. isoheptadecanoyl-lipoteichoic acid synthesis (n=24), linked, N-acetylglucosamine substituted (TECA5SI17), EC 2.7.8.-
   Isoheptadecanoyllipoteichoic acid (n=24), linked, unsubstituted + 24 UDP-N-acetyl-alpha-D-glucosamine(2-) <-> 24 proton + Isoheptadecanoyllipoteichoic acid (n=24), linked, N-acetyl-D-glucosamine + 24 UDP  (cytosol)
   Genes: U5Q_RS07780

27. isopentadecanoyl-UDP-glucosyltransferase (monoglucosyl) (IPDUDPMG)
   1,2-Diisopentadecanoyl-sn-glycerol + UDPglucose <-> proton + Monoglucosyl-1,2 diisopentadecanoylglycerol + UDP  (cytosol)
   Genes: U5Q_RS08990

28. isopentadecanoyl-UDP-glucosyltransferase (diglucosyl) (IPDUDPG)
   Monoglucosyl-1,2 diisopentadecanoylglycerol + UDPglucose <-> Diglucosyl-1,2 diisopentadecanoylglycerol + proton + UDP  (cytosol)
   Genes: U5Q_RS08990

29. isotetradecanoyl-UDP-glucosyltransferase (monoglucosyl) (ITDUDPMG)
   1,2-Diisotetradecanoyl-sn-glycerol + UDPglucose <-> proton + Monoglucosyl-1,2 diisotetradecanoylglycerol + UDP  (cytosol)
   Genes: U5Q_RS08990

30. isotetradecanoyl-UDP-glucosyltransferase (diglucosyl) (ITDUDPG)
   Monoglucosyl-1,2 diisotetradecanoylglycerol + UDPglucose <-> Diglucosyl-1,2 diisotetradecanoylglycerol + proton + UDP  (cytosol)
   Genes: U5Q_RS08990

31. isohexadecanoyl-UDP-glucosyltransferase (monoglucosyl) (IXDUDPMG)
   1,2-Diisohexadecanoyl-sn-glycerol + UDPglucose <-> proton + Monoglucosyl-1,2 diisohexadecanoylglycerol + UDP  (cytosol)
   Genes: U5Q_RS08990

32. isohexadecanoyl-UDP-glucosyltransferase (diglucosyl) (IXDUDPG)
   Monoglucosyl-1,2 diisohexadecanoylglycerol + UDPglucose <-> Diglucosyl-1,2 diisohexadecanoylglycerol + proton + UDP  (cytosol)
   Genes: U5Q_RS08990

33. Myristoyl-UDP-glucosyltransferase monoglucosyl (MUDPMGT)
   1,2-Diacyl-sn-glycerol (ditetradecanoyl, n-C14:0) + UDPglucose <-> proton + Monoglucosyl-1,2 dimyristoylglycerol + UDP  (cytosol)
   Genes: U5Q_RS08990

34. Myristoyl-UDP-glucosyltransferase diglucosyl (MUDPDGT)
   Monoglucosyl-1,2 dimyristoylglycerol + UDPglucose <-> Diglucosyl-1,2 dimyristoylglycerol + proton + UDP  (cytosol)
   Genes: U5Q_RS08990

35. phosphoglucosamine mutase (PGAMT), EC 5.4.2.10
   D-Glucosamine 1-phosphate <-> D-Glucosamine 6-phosphate  (cytosol)
   Genes: 1158468.3.2131_3.peg or 1158468.3.2457_3.peg

36. Palmitoyl-UDP-glucosyltransferase monoglucosyl (PUDPMGT)
   1,2-Diacyl-sn-glycerol (dihexadecanoyl, n-C16:0) + UDPglucose <-> proton + Monoglucosyl-1,2 dipalmitoylglycerol + UDP  (cytosol)
   Genes: U5Q_RS08990

37. Palmitoyl-UDP-glucosyltransferase diglucosyl (PUDPDGT)
   Monoglucosyl-1,2 dipalmitoylglycerol + UDPglucose <-> Diglucosyl-1,2 dipalmitoylglycerol + proton + UDP  (cytosol)
   Genes: U5Q_RS08990

38. Stearoyl-glycerol-3-phosphate O-acyltransferase (SGAT)
   Glycerol 3-phosphate + Stearoyl-CoA (n-C18:0CoA) -> 1-octadecanoyl-sn-glycerol 3-phosphate + Coenzyme A  (cytosol)
   Genes: U5Q_RS10965 and U5Q_RS10340

39. Stearoyl-UDP-glucosyltransferase monoglucosyl (SUDPMGT)
   1,2-Diacyl-sn-glycerol (dioctadecanoyl, n-C18:0) + UDPglucose -> proton + Monoglucosyl-1,2 distearoylglycerol + UDP  (cytosol)
   Genes: U5Q_RS08990

40. Stearoyl-UDP-glucosyltransferase diglucosyl (SUDPDGT)
   Monoglucosyl-1,2 distearoylglycerol + UDPglucose -> Diglucosyl-1,2 distearoylglycerol + proton + UDP  (cytosol)
   Genes: U5Q_RS08990

41. stearoyl-lipoteichoic acid synthesis (n=24), linked, unsubstituted (TECA1S180), EC 2.7.8.12
   24 CDPglycerol + Diglucosyl-1,2 distearoylglycerol <-> 24 CMP + 24 proton + Stearoyllipoteichoic acid (n=24), linked, unsubstituted  (cytosol)

42. Stearoyl-lipoteichoic acsd synthesis n=24 linked glucose substituted (TECA2S180)
   Stearoyllipoteichoic acid (n=24), linked, unsubstituted + 24 UDPglucose <-> 24 proton + Stearoyllipoteichoic acid (n=24), linked, glucose substituted + 24 UDP  (cytosol)
   Genes: U5Q_RS18755 or U5Q_RS06880 or U5Q_RS06885

43. Stearoyl-lipoteichoic acid synthesis n=24 unlinked D-alanine substituted (TECA3S180)
   24 D-alanine + 24 ATP + Stearoyllipoteichoic acid (n=24), linked, unsubstituted -> 24 AMP + 24 Water + 24 Diphosphate + Stearoyllipoteichoic acid (n=24), linked, D-alanine substituted  (cytosol)
   Genes: U5Q_RS08590

44. stearoyl-lipoteichoic acid synthesis (n=24), linked, N-acetylglucosamine substituted (TECA5S180), EC 2.7.8.-
   Stearoyllipoteichoic acid (n=24), linked, unsubstituted + 24 UDP-N-acetyl-alpha-D-glucosamine(2-) <-> 24 proton + Stearoyllipoteichoic acid (n=24), linked, N-acetyl-D-glucosamine + 24 UDP  (cytosol)
   Genes: U5Q_RS07780

45. Tetradecanoyl-CoA(myristoyl)-glycerol-3-phosphate O-acyltransferase (TDG3PACT)
   Glycerol 3-phosphate + Tetradecanoyl-CoA (n-C14:0CoA) <-> 1-tetradecanoyl-sn-glycerol 3-phosphate + Coenzyme A  (cytosol)
   Genes: U5Q_RS10965 and U5Q_RS10340

46. anteisoheptadecanoyl-lipoteichoic acid synthesis (n=24), linked, unsubstituted (TECA1SAI17), EC 2.7.8.12
   24 CDPglycerol + Diglucosyl-1,2 dianteisoheptadecanoylglycerol <-> Anteisoheptadecanoyllipoteichoic acid (n=24), linked, unsubstituted + 24 CMP + 24 proton  (cytosol)

47. Anteisoheptadecanoyl-lipoteichoic acid synthesis n=24 linked glucose substituted (TECA2SAI17)
   Anteisoheptadecanoyllipoteichoic acid (n=24), linked, unsubstituted + 24 UDPglucose <-> Anteisoheptadecanoyllipoteichoic acid (n=24), linked, glucose substituted + 24 proton + 24 UDP  (cytosol)
   Genes: U5Q_RS18755 or U5Q_RS06880 or U5Q_RS06885

48. Anteisoheptadecanoyl-lipoteichoic acid synthesis n=24 unlinked D-alanine substituted (TECA3SAI17)
   Anteisoheptadecanoyllipoteichoic acid (n=24), linked, unsubstituted + 24 D-alanine + 24 ATP -> Anteisoheptadecanoyllipoteichoic acid (n=24), linked, D-alanine substituted + 24 AMP + 24 Water + 24 Diphosphate  (cytosol)
   Genes: U5Q_RS08590

49. anteisoheptadecanoyl-lipoteichoic acid synthesis (n=24), linked, N-acetylglucosamine substituted (TECA5SAI17), EC 2.7.8.-
   Anteisoheptadecanoyllipoteichoic acid (n=24), linked, unsubstituted + 24 UDP-N-acetyl-alpha-D-glucosamine(2-) <-> Anteisoheptadecanoyllipoteichoic acid (n=24), linked, N-acetyl-D-glucosamine + 24 proton + 24 UDP  (cytosol)
   Genes: U5Q_RS07780

50. Myristoyl-lipoteichoic acid synthesis n=24 linked glucose substituted (TECA2S140)
   Myristoyllipoteichoic acid (n=24), linked, unsubstituted + 24 UDPglucose <-> 24 proton + Myristoyllipoteichoic acid (n=24), linked, glucose substituted + 24 UDP  (cytosol)
   Genes: U5Q_RS06885 or U5Q_RS06880 or U5Q_RS18755

51. Palmitoyl-lipoteichoic acid synthesis n=24 linked glucose substituted (TECA2S160)
   Palmitoyllipoteichoic acid (n=24), linked, unsubstituted + 24 UDPglucose <-> 24 proton + Palmitoyllipoteichoic acid (n=24), linked, glucose substituted + 24 UDP  (cytosol)
   Genes: U5Q_RS18755 or U5Q_RS06885 or U5Q_RS06880

52. Anteisopentadecanoyl-lipoteichoic acid synthesis n=24 linked glucose substituted (TECA2SAI15)
   Anteisopentadecanoyllipoteichoic acid (n=24), linked, unsubstituted + 24 UDPglucose <-> Anteisopentadecanoyllipoteichoic acid (n=24), linked, glucose substituted + 24 proton + 24 UDP  (cytosol)
   Genes: U5Q_RS06880 or U5Q_RS06885 or U5Q_RS18755

53. Isotetradecanoyl-lipoteichoic acid synthesis n=24 linked glucose substituted (TECA2SI14)
   Isotetradecanoyllipoteichoic acid (n=24), linked, unsubstituted + 24 UDPglucose <-> 24 proton + Isotetradecanoyllipoteichoic acid (n=24), linked, glucose substituted + 24 UDP  (cytosol)
   Genes: U5Q_RS06880 or U5Q_RS06885 or U5Q_RS18755

54. Isopentadecanoyl-lipoteichoic acid synthesis n=24 linked glucose substituted (TECA2SI15)
   Isopentadecanoyllipoteichoic acid (n=24), linked, unsubstituted + 24 UDPglucose <-> 24 proton + Isopentadecanoyllipoteichoic acid (n=24), linked, glucose substituted + 24 UDP  (cytosol)
   Genes: U5Q_RS18755 or U5Q_RS06880 or U5Q_RS06885

55. Isohexadecanoyl-lipoteichoic acid synthesis n=24 linked glucose substituted (TECA2SI16)
   Isohexadecanoyllipoteichoic acid (n=24), linked, unsubstituted + 24 UDPglucose <-> 24 proton + Isohexadecanoyllipoteichoic acid (n=24), linked, glucose substituted + 24 UDP  (cytosol)
   Genes: U5Q_RS06880 or U5Q_RS06885 or U5Q_RS18755

56. Myristoyl-lipoteichoic acid synthesis n=24 unlinked D-alanine substituted (TECA3S140)
   24 D-alanine + 24 ATP + Myristoyllipoteichoic acid (n=24), linked, unsubstituted -> 24 AMP + 24 Water + Myristoyllipoteichoic acid (n=24), linked, D-alanine substituted + 24 Diphosphate  (cytosol)
   Genes: U5Q_RS08590

57. Palmitoyl-lipoteichoic acid synthesis n=24 unlinked D-alanine substituted (TECA3S160)
   24 D-alanine + 24 ATP + Palmitoyllipoteichoic acid (n=24), linked, unsubstituted -> 24 AMP + 24 Water + Palmitoyllipoteichoic acid (n=24), linked, D-alanine substituted + 24 Diphosphate  (cytosol)
   Genes: U5Q_RS08590

58. Anteisopentadecanoyl-lipoteichoic acid synthesis n=24 unlinked D-alanine substituted (TECA3SAI15)
   Anteisopentadecanoyllipoteichoic acid (n=24), linked, unsubstituted + 24 D-alanine + 24 ATP -> Anteisopentadecanoyllipoteichoic acid (n=24), linked, D-alanine substituted + 24 AMP + 24 Water + 24 Diphosphate  (cytosol)
   Genes: U5Q_RS08590

59. Isotetradecanoyl-lipoteichoic acid synthesis n=24 unlinked D-alanine substituted (TECA3SI14)
   24 D-alanine + 24 ATP + Isotetradecanoyllipoteichoic acid (n=24), linked, unsubstituted -> 24 AMP + 24 Water + Isotetradecanoyllipoteichoic acid (n=24), linked, D-alanine substituted + 24 Diphosphate  (cytosol)
   Genes: U5Q_RS08590

60. Isopentadecanoyl-lipoteichoic acid synthesis n=24 unlinked D-alanine substituted (TECA3SI15)
   24 D-alanine + 24 ATP + Isopentadecanoyllipoteichoic acid (n=24), linked, unsubstituted -> 24 AMP + 24 Water + Isopentadecanoyllipoteichoic acid (n=24), linked, D-alanine substituted + 24 Diphosphate  (cytosol)
   Genes: U5Q_RS08590

61. Isohexadecanoyl-lipoteichoic acid synthesis n=24 unlinked D-alanine substituted (TECA3SI16)
   24 D-alanine + 24 ATP + Isohexadecanoyllipoteichoic acid (n=24), linked, unsubstituted -> 24 AMP + 24 Water + Isohexadecanoyllipoteichoic acid (n=24), linked, D-alanine substituted + 24 Diphosphate  (cytosol)
   Genes: U5Q_RS08590

62. myristoyl-lipoteichoic acid synthesis (n=24), linked, N-acetylglucosamine substituted (TECA5S140), EC 2.7.8.-
   Myristoyllipoteichoic acid (n=24), linked, unsubstituted + 24 UDP-N-acetyl-alpha-D-glucosamine(2-) <-> 24 proton + Myristoyllipoteichoic acid (n=24), linked, N-acetyl-D-glucosamine + 24 UDP  (cytosol)
   Genes: U5Q_RS07780

63. palmitoyl-lipoteichoic acid synthesis (n=24), linked, N-acetylglucosamine substituted (TECA5S160), EC 2.7.8.-
   Palmitoyllipoteichoic acid (n=24), linked, unsubstituted + 24 UDP-N-acetyl-alpha-D-glucosamine(2-) <-> 24 proton + Palmitoyllipoteichoic acid (n=24), linked, N-acetyl-D-glucosamine + 24 UDP  (cytosol)
   Genes: U5Q_RS07780

64. anteisopentadecanoyl-lipoteichoic acid synthesis (n=24), linked, N-acetylglucosamine substituted (TECA5SAI15), EC 2.7.8.-
   Anteisopentadecanoyllipoteichoic acid (n=24), linked, unsubstituted + 24 UDP-N-acetyl-alpha-D-glucosamine(2-) <-> Anteisopentadecanoyllipoteichoic acid (n=24), linked, N-acetyl-D-glucosamine + 24 proton + 24 UDP  (cytosol)
   Genes: U5Q_RS07780

65. isotetradecanoyl-lipoteichoic acid synthesis (n=24), linked, N-acetylglucosamine substituted (TECA5SI14), EC 2.7.8.-
   Isotetradecanoyllipoteichoic acid (n=24), linked, unsubstituted + 24 UDP-N-acetyl-alpha-D-glucosamine(2-) <-> 24 proton + Isotetradecanoyllipoteichoic acid (n=24), linked, N-acetyl-D-glucosamine + 24 UDP  (cytosol)
   Genes: U5Q_RS07780

66. isopentadecanoyl-lipoteichoic acid synthesis (n=24), linked, N-acetylglucosamine substituted (TECA5SI15), EC 2.7.8.-
   Isopentadecanoyllipoteichoic acid (n=24), linked, unsubstituted + 24 UDP-N-acetyl-alpha-D-glucosamine(2-) <-> 24 proton + Isopentadecanoyllipoteichoic acid (n=24), linked, N-acetyl-D-glucosamine + 24 UDP  (cytosol)
   Genes: U5Q_RS07780

67. isohexadecanoyl-lipoteichoic acid synthesis (n=24), linked, N-acetylglucosamine substituted (TECA5SI16), EC 2.7.8.-
   Isohexadecanoyllipoteichoic acid (n=24), linked, unsubstituted + 24 UDP-N-acetyl-alpha-D-glucosamine(2-) <-> 24 proton + Isohexadecanoyllipoteichoic acid (n=24), linked, N-acetyl-D-glucosamine + 24 UDP  (cytosol)
   Genes: U5Q_RS07780

68. UDP-N-acetylenolpyruvoylglucosamine reductase (UAPGR), EC 1.1.1.158
   proton + Nicotinamide adenine dinucleotide phosphate - reduced + UDP-N-acetyl-3-O-(1-carboxyvinyl)-D-glucosamine -> Nicotinamide adenine dinucleotide phosphate + UDP-N-acetylmuramate  (cytosol)
   Genes: U5Q_RS07735

69. UDP-N-acetylmuramoyl-L-alanine synthetase (UAMAS), EC 6.3.2.8
   L-alanine + ATP + UDP-N-acetylmuramate -> ADP + proton + hydrogenphosphate + UDP-N-acetylmuramoyl-L-alanine  (cytosol)
   Genes: U5Q_RS13180

70. UDP-N-acetylmuramoyl-L-alanyl-D-glutamate synthetase (UAMAGS), EC 6.3.2.9
   ATP + D-Glutamate + UDP-N-acetylmuramoyl-L-alanine -> ADP + proton + hydrogenphosphate + UDP-N-acetylmuramoyl-L-alanyl-D-glutamate  (cytosol)
   Genes: U5Q_RS10115

71. UDP-N-acetylmuramoyl-L-alanyl-D-glutamyl-meso-2,6-diaminopimelate synthetase (UAAGDS), EC 6.3.2.13
   meso-2,6-Diaminoheptanedioate + ATP + UDP-N-acetylmuramoyl-L-alanyl-D-glutamate -> ADP + proton + hydrogenphosphate + UDP-N-acetylmuramoyl-L-alanyl-D-gamma-glutamyl-meso-2,6-diaminopimelate  (cytosol)

72. UDP-N-acetylmuramoyl-L-alanyl-D-glutamyl-meso-2,6-diaminopimeloyl-D-alanyl-D-alanine synthetase (UGMDDS), EC 6.3.2.15
   D-Alanyl-D-alanine + ATP + UDP-N-acetylmuramoyl-L-alanyl-D-gamma-glutamyl-meso-2,6-diaminopimelate -> ADP + proton + hydrogenphosphate + UDP-N-acetylmuramoyl-L-alanyl-D-glutamyl-meso-2,6-diaminopimeloyl-D-alanyl-D-alanine  (cytosol)

73. Undecaprenyl diphosphate synthase (UDCPDPS), EC 2.5.1.31
   Farnesyl diphosphate + 8 Isopentenyl diphosphate -> 8 Diphosphate + Undecaprenyl diphosphate  (cytosol)
   Genes: U5Q_RS10500

74. URFGTT, EC 2.1.1.-
   2-Octaprenyl-6-methoxy-1,4-benzoquinone + S-Adenosyl-L-methionine -> 2-Octaprenyl-3-methyl-6-methoxy-1,4-benzoquinone + S-Adenosyl-L-homocysteine + proton  (cytosol)
   Genes: 1158468.3.1393_13.peg or 1158468.3.181_13.peg

Genes: U5Q_RS07780, U5Q_RS08585, U5Q_RS08575, U5Q_RS08590, U5Q_RS08580, U5Q_RS07245, 1158468.3.386_5_4.peg, U5Q_RS10740, U5Q_RS10340, U5Q_RS10965, U5Q_RS08990, U5Q_RS10110, U5Q_RS11430, U5Q_RS13130, 1158468.3.2131_3.peg, 1158468.3.2457_3.peg, U5Q_RS06885, U5Q_RS06880, U5Q_RS18755, U5Q_RS07235, U5Q_RS14000, U5Q_RS07240, U5Q_RS13995, U5Q_RS04530, U5Q_RS11280, U5Q_RS10115, U5Q_RS13180, U5Q_RS07735, U5Q_RS07465, U5Q_RS10500, 1158468.3.1393_13.peg, 1158468.3.181_13.peg